Pyrimidine metabolism in Ligilactobacillus ruminis DSM 20403 = NBRC 102161
Subsystem of Lactobacillus ruminis DSM 20403 = NBRC 102161 (Tjmoutinho/Lactobacillus), a genome-scale metabolic model of Ligilactobacillus ruminis DSM 20403 = NBRC 102161. It holds 37 reactions and 33 genes.
The model file names no subsystems; reactions are grouped by the subsystem or pathway that their identifiers have in BiGG, VMH, KEGG or MetaCyc, so a group may be only a fragment of its pathway.

reaction | equation | compartment | EC | gene rule | PMID
ATP:CMP phosphotransferase | ATP + CMP + H+ <-> ADP + CDP | cytosol | 2.7.4.14, 2.7.4.25 | 1423798_._4_._peg_._200 | -
2'-Deoxycytidine diphosphate:oxidized-thioredoxin 2'-oxidoreductase | CDP + trdrd -> H2O + dCDP + trdox | cytosol | 1.17.4.1 | 1423798_._4_._peg_._1689 and 1423798_._4_._peg_._1690 and 1423798_._4_._peg_._1691 | -
ATP:dCMP phosphotransferase | ATP + H+ + dCMP <-> ADP + dCDP | cytosol | 2.7.4.14, 2.7.4.25 | 1423798_._4_._peg_._200 | -
NADPH:oxidized-thioredoxin oxidoreductase | NADPH + H+ + trdox <-> NADP + trdrd | cytosol | 1.6.4.5, 1.8.1.9 | 1423798_._4_._peg_._1475 or 1423798_._4_._peg_._2020 | -
2'-Deoxyuridine 5'-triphosphate:oxydized-thioredoxin 2'-oxidoreductase | CTP + trdrd -> H2O + dCTP + trdox | cytosol | 1.17.4.2 | 1423798_._4_._peg_._958 | -
2'-Deoxyuridine 5'-triphosphate:oxydized-thioredoxin 2'-oxidoreductase | UTP + trdrd -> H2O + dUTP + trdox | cytosol | 1.17.4.2 | 1423798_._4_._peg_._958 | -
dUTP nucleotidohydrolase | H2O + dUTP -> PPi + 2 H+ + dUMP | cytosol | 3.6.1.19, 3.6.1.23 | 1423798_._4_._peg_._1054 or 1423798_._4_._peg_._513 | -
ATP:deoxyuridine 5'-phosphotransferase | ATP + Deoxyuridine <-> ADP + H+ + dUMP | cytosol | 2.7.1.21 | 1423798_._4_._peg_._1126 | -
ATP:dUMP phosphotransferase | ATP + H+ + dUMP <-> ADP + dUDP | cytosol | 2.7.4.4, 2.7.4.9 | 1423798_._4_._peg_._161 | -
5,10-Methylenetetrahydrofolate:dUMP C-methyltransferase | 5-10-Methylenetetrahydrofolate + dUMP -> dTMP + Dihydrofolate | cytosol | 2.1.1.45 | 1423798_._4_._peg_._1787 | -
ATP:thymidine 5'-phosphotransferase | ATP + Thymidine <-> ADP + H+ + dTMP | cytosol | 2.7.1.21 | 1423798_._4_._peg_._1126 | -
ATP:dTMP phosphotransferase | ATP + H+ + dTMP <-> ADP + dTDP | cytosol | 2.7.4.12, 2.7.4.13, 2.7.4.9 | 1423798_._4_._peg_._1582 | -
2'-Deoxyuridine 5'-diphosphate:oxidized-thioredoxin 2'-oxidoreductase | UDP + trdrd -> H2O + dUDP + trdox | cytosol | 1.17.4.1 | 1423798_._4_._peg_._1689 and 1423798_._4_._peg_._1690 and 1423798_._4_._peg_._1691 | -
Cytosine aminohydrolase | H2O + H+ + Cytosine -> NH3 + Uracil | cytosol | 3.5.4.1 | 1423798_._4_._peg_._354 | -
5,6-Dihydrouracil:NAD+ oxidoreductase | NAD + Hydrouracil <-> NADH + H+ + Uracil | cytosol | 1.3.1.1 | 1423798_._4_._peg_._1204 | -
uracil hydro-lyase (adding D-ribose 5-phosphate;pseudouridine-5'-phosphate-forming) | Uracil + ribose-5-phosphate -> H2O + Pseudouridine 5'-phosphate | cytosol | 3.2.-.-, 4.2.1.70 | 1423798_._4_._peg_._1431 and 1423798_._4_._peg_._194 and 1423798_._4_._peg_._307 | -
UMP:diphosphate phospho-alpha-D-ribosyltransferase | Uracil + PRPP -> PPi + H+ + UMP | cytosol | 2.4.2.9 | 1423798_._4_._peg_._1130 and 1423798_._4_._peg_._306 | -
GTP:uridine 5'-phosphotransferase | GTP + Uridine <-> GDP + H+ + UMP | cytosol | 2.7.1.48 | 1423798_._4_._peg_._210 | -
ATP:UMP phosphotransferase | ATP + H+ + UMP <-> ADP + UDP | cytosol | 2.7.4.14, 2.7.4.22, 2.7.4.4 | 1423798_._4_._peg_._479 or 1423798_._4_._peg_._161 | -
ATP:uridine 5'-phosphotransferase | ATP + Uridine <-> ADP + H+ + UMP | cytosol | 2.7.1.48 | 1423798_._4_._peg_._210 | -
ITP:uridine 5'-phosphotransferase | ITP + Uridine <-> H+ + IDP + UMP | cytosol | 2.7.1.48 | 1423798_._4_._peg_._210 | -
ITP:cytidine 5'-phosphotransferase | ITP + Cytidine <-> CMP + H+ + IDP | cytosol | 2.7.1.48 | 1423798_._4_._peg_._200 | -
dCMP aminohydrolase | H2O + H+ + dCMP -> NH3 + dUMP | cytosol | 3.5.4.12 | 1423798_._4_._peg_._1252 | -
Orotidine-5'-phosphate:diphosphate phospho-alpha-D-ribosyl-transferase | PRPP + Orotate -> PPi + H+ + Orotidylic acid | cytosol | 2.4.2.10 | 1423798_._4_._peg_._299 or 1423798_._4_._peg_._151 | -
orotidine-5'-phosphate carboxy-lyase (UMP-forming) | H+ + Orotidylic acid -> CO2 + UMP | cytosol | 4.1.1.23 | 1423798_._4_._peg_._300 | -
(S)-Dihydroorotate amidohydrolase | H2O + S-Dihydroorotate <-> H+ + N-Carbamoyl-L-aspartate | cytosol | 3.5.2.3 | 1423798_._4_._peg_._304 | -
GTP:cytidine 5'-phosphotransferase | GTP + Cytidine <-> GDP + CMP + H+ | cytosol | 2.7.1.-, 2.7.1.48 | 1423798_._4_._peg_._210 | -
UTP:L-glutamine amido-ligase (ADP-forming) | H2O + ATP + L-Glutamine + UTP -> ADP + Phosphate + L-Glutamate + CTP + 2 H+ | cytosol | 6.3.4.2 | 1423798_._4_._peg_._1147 or 1423798_._4_._peg_._1217 | -
UTP:ammonia ligase(ADP-forming) | ATP + NH3 + UTP <-> ADP + Phosphate + CTP + 2 H+ | cytosol | 6.3.4.2 | 1423798_._4_._peg_._1147 or 1423798_._4_._peg_._1217 | -
5-Methylcytosine aminohydrolase | H2O + H+ + 5-Methylcytosine -> NH3 + Thymine | cytosol | 3.5.4.1 | 1423798_._4_._peg_._354 | -
5,6-Dihydrothymine:NAD+ oxidoreductase | NAD + Dihydrothymine <-> NADH + H+ + Thymine | cytosol | 1.3.1.1 | 1423798_._4_._peg_._1204 | -
hydrogen-carbonate:L-glutamine amido-ligase (ADP-forming, carbamate-phosphorylating) | H2O + 2 ATP + L-Glutamine + H2CO3 -> 2 ADP + Phosphate + L-Glutamate + 2 H+ + Carbamoylphosphate | cytosol | 6.3.5.5 | 1423798_._4_._peg_._302 and 1423798_._4_._peg_._303 | -
Carbamoyl-phosphate:L-aspartate carbamoyltransferase | L-Aspartate + Carbamoylphosphate -> Phosphate + H+ + N-Carbamoyl-L-aspartate | cytosol | 2.1.3.2 | 1423798_._4_._peg_._305 | -
ATP:cytidine 5'-phosphotransferase | ATP + Cytidine <-> ADP + CMP + H+ | cytosol | 2.7.1.-, 2.7.1.213, 2.7.1.48 | 1423798_._4_._peg_._210 | -
UTP:cytidine 5'-phosphotransferase | UTP + Cytidine <-> UDP + CMP + H+ | cytosol | 2.7.1.48 | 1423798_._4_._peg_._210 | -
Deoxycytidine aminohydrolase | H2O + H+ + Deoxycytidine -> NH3 + Deoxyuridine | cytosol | 3.5.4.14, 3.5.4.5 | 1423798_._4_._peg_._1524 | -
Cytidine aminohydrolase | H2O + H+ + Cytidine -> NH3 + Uridine | cytosol | 3.5.4.5 | 1423798_._4_._peg_._1524 | -

Genes: 1423798_._4_._peg_._200, 1423798_._4_._peg_._958, 1423798_._4_._peg_._300, 1423798_._4_._peg_._354, 1423798_._4_._peg_._1252, 1423798_._4_._peg_._299, 1423798_._4_._peg_._151, 1423798_._4_._peg_._304, 1423798_._4_._peg_._210, 1423798_._4_._peg_._1126, 1423798_._4_._peg_._1204, 1423798_._4_._peg_._1431, 1423798_._4_._peg_._194, 1423798_._4_._peg_._307, 1423798_._4_._peg_._1130, 1423798_._4_._peg_._306, 1423798_._4_._peg_._1147, 1423798_._4_._peg_._1217, 1423798_._4_._peg_._305, 1423798_._4_._peg_._302, 1423798_._4_._peg_._303, 1423798_._4_._peg_._161, 1423798_._4_._peg_._1524, 1423798_._4_._peg_._1689, 1423798_._4_._peg_._1690, 1423798_._4_._peg_._1691, 1423798_._4_._peg_._479, 1423798_._4_._peg_._1054, 1423798_._4_._peg_._513, 1423798_._4_._peg_._1582, 1423798_._4_._peg_._1475, 1423798_._4_._peg_._2020, 1423798_._4_._peg_._1787